Coproplasma_stercorigallinarum_corn_gapFilled_adapted (ParkinsonLab/Chicken_microbiome): L-ascorbate biosynthesis VI (engineered pathway)
Organism: an organism or community that the file does not name
3 reactions and 1 gene.

reaction | equation | compartment | EC | gene rule | PMID
2-dehydro-D-gluconate:NADP+ 2-oxidoreductase | NADP + 2-Dehydro-D-gluconate ⇌ H+ + NADPH + 2,5-diketo-D-gluconate | cytosol | 1.1.1.274 | k141_811_4488_5300 | -
2-dehydro-L-idonate:NADP+ 5-oxidoreductase | H+ + NADPH + 2,5-diketo-D-gluconate ⇌ NADP + 2-Dehydro-L-gulonate | cytosol | 1.1.1.274 | k141_811_4488_5300 | -
2-dehydro-L-idonate:NADP+ 5-oxidoreductase | NADP + 2-Dehydro-D-galactonate ⇌ H+ + NADPH + 2,5-diketo-D-gluconate | cytosol | 1.1.1.274 | k141_811_4488_5300 | -